Tetrahydrobiopterin metabolism in Salmonella enterica subsp enterica serovar Agona str SH08SF124
Subsystem of AGORA2 Salmonella enterica subsp enterica serovar Agona str SH08SF124, a genome-scale metabolic model of Salmonella enterica subsp enterica serovar Agona str SH08SF124, version 2.01. It holds 3 reactions and 2 genes.

1. 6, 7-Dihydropteridine Reductase, EC 1.5.1.34
   6,7-dihydrobiopterin + H+ + NADH => NAD+ + 5,6,7,8-tetrahydrobiopterin  (cytosol)
   Genes: F514_RS38970
   MetaNetX MNXR97436

2. GTP Cyclohydrolase I, EC 3.5.4.16
   GTP + H2O => 7,8-dihydroneopterin 3-triphosphate(4-) + Formate + H+  (cytosol)
   Genes: 1262652.4.3372_1.peg
   Rhea 17476; KEGG R00424; MetaNetX MNXR100453

3. NADPH:6, 7-Dihydropteridine Oxidoreductase Ec:1.5.1.34
   6,7-dihydrobiopterin + H+ + NADPH => NADP+ + 5,6,7,8-tetrahydrobiopterin  (cytosol)
   Genes: F514_RS38970
   MetaNetX MNXR105334